Galactose Metabolism (SMP0411567)

Organism: Bacteroides plebeius
Category: Metabolite Pathway / Metabolic
Propagated by homology from SMP0000841

Summary
Galactose can be synthesized through two pathways: melibiose degradation involving an alpha galactosidase and lactose degradation involving a beta galactosidase. Melibiose is first transported inside the cell through the melibiose:Li+/Na+/H+ symporter. Once inside the cell, melibiose is degraded through alpha galactosidase into an alpha-D-galactose and a beta-D-glucose. The beta-D-glucose is phosphorylated by a glucokinase to produce a beta-D-glucose-6-phosphate which can spontaneously be turned into a alpha D glucose 6 phosphate. This alpha D-glucose-6-phosphate is metabolized into a glucose -1-phosphate through a phosphoglucomutase-1. The glucose -1-phosphate is transformed into a uridine diphosphate glucose through UTP--glucose-1-phosphate uridylyltransferase. The product, uridine diphosphate glucose, can undergo a reversible reaction in which it can be turned into uridine diphosphategalactose through an UDP-glucose 4-epimerase. Galactose can also be produced by lactose degradation involving a lactose permease to uptake lactose from the environment and a beta-galactosidase to turn lactose into Beta-D-galactose. Beta-D-galactose can also be uptaken from the environment through a galactose proton symporter. Galactose is degraded through the following process: Beta-D-galactose is introduced into the cytoplasm through a galactose proton symporter, or it can be synthesized from an alpha lactose that is introduced into the cytoplasm through a lactose permease. Alpha lactose interacts with water through a beta-galactosidase resulting in a beta-D-glucose and beta-D-galactose. Beta-D-galactose is isomerized into D-galactose. D-Galactose undergoes phosphorylation through a galactokinase, hence producing galactose 1 phosphate. On the other side of the pathway, a gluose-1-phosphate (product of the interaction of alpha-D-glucose 6-phosphate with a phosphoglucomutase resulting in a alpha-D-glucose-1-phosphate, an isomer of Glucose 1-phosphate, or an isomer of Beta-D-glucose 1-phosphate) interacts with UTP and a hydrogen ion in order to produce a uridine diphosphate glucose. This is followed by the interaction of galactose-1-phosphate with an established amount of uridine diphosphate glucose through a galactose-1-phosphate uridylyltransferase, which in turn output a glucose-1-phosphate and a uridine diphosphate galactose. The glucose -1-phosphate is transformed into a uridine diphosphate glucose through UTP--glucose-1-phosphate uridylyltransferase. The product, uridine diphosphate glucose, can undergo a reversible reaction in which it can be turned into uridine diphosphategalactose through an UDP-glucose 4-epimerase, and so the cycle can keep going as long as more lactose or galactose is imported into the cell